Oxidative phosphorylation - Aeromonas hydrophila AH10
KEGG pathway ahi00190
Organism: Aeromonas hydrophila AH10 (Prokaryotes > Bacteria > other Gammaproteobacteria > Aeromonas)
Genes are placed on KEGG's reference pathway by orthology. The organism may not use every step.
Class: Metabolism > Energy metabolism

## Reactions
- Succinate + Quinone => Fumarate + Hydroquinone. Quinone + Succinate <=> Hydroquinone + Fumarate (R02164, EC 1.3.5.1). Catalysed by succinate dehydrogenase flavoprotein subunit: sdhA (VU14_12600); succinate dehydrogenase iron-sulfur subunit: sdhB (VU14_12595); succinate dehydrogenase cytochrome b subunit: VU14_12610; succinate dehydrogenase membrane anchor subunit: sdhD (VU14_12605); succinate dehydrogenase flavoprotein subunit: VU14_05615; succinate dehydrogenase iron-sulfur subunit: VU14_05610; succinate dehydrogenase subunit C: VU14_05605; succinate dehydrogenase subunit D: VU14_05600.
- Ubiquinone + NADH + H+ => Ubiquinol + NAD+. Ubiquinone + NADH + H+ + 4 H+ <=> Ubiquinol + NAD+ + 4 H+ (R11945, EC 7.1.1.2). Catalysed by NADH-quinone oxidoreductase subunit B: VU14_13645; NADH-quinone oxidoreductase subunit E: VU14_13655; NADH-quinone oxidoreductase subunit F: VU14_13660; NADH-quinone oxidoreductase subunit G: VU14_13665; NADH-quinone oxidoreductase subunit H: VU14_13670; NADH-quinone oxidoreductase subunit I: VU14_13675; NADH-quinone oxidoreductase subunit J: VU14_13680; NADH-quinone oxidoreductase subunit K: VU14_13685; NADH-quinone oxidoreductase subunit L: VU14_13690; NADH-quinone oxidoreductase subunit M: VU14_13695; NADH-quinone oxidoreductase subunit N: VU14_13700; NADH-quinone oxidoreductase subunit C/D: VU14_13650.

## Other genes on the map
- VU14_13640: NADH-quinone oxidoreductase subunit
- VU14_08830: NADH dehydrogenase [K03885; EC 1.6.5.9]
- VU14_02185: ubiquinol-cytochrome

## Modules complete in this genome
- Fumarate reductase, prokaryotes (M00150)
- Cytochrome c oxidase, cbb3-type (M00156)
- Cytochrome bd ubiquinol oxidase (M00153)
- NADH:quinone oxidoreductase, prokaryotes (M00144)
- Succinate dehydrogenase, prokaryotes (M00149)
- F-type ATPase, prokaryotes and chloroplasts (M00157)
